D-Glutamine and D-glutamate metabolism in an organism or community that the file does not name
Subsystem of Tepidimicrobiaceae_MAG_04_testmultiplegenomes (TheMEMOLab/SalmonMicrobialGenomeAtlas_SMGA), a genome-scale metabolic model of an organism or community that the file does not name. It holds 3 reactions and 3 genes.
The model file names no subsystems; reactions are grouped by the subsystem or pathway that their identifiers have in BiGG, VMH, KEGG or MetaCyc, so a group may be only a fragment of its pathway.

- L-Glutamate <-> D-Glutamate in the cytosol. glutamate racemase (EC 5.1.1.3), encoded by Tepidimicrobiaceae_MAG_04__testmultiplegenomes.RAST.CDS.567.
- ATP + D-Glutamate + UDP-N-acetylmuramoyl-L-alanine -> H+ + ADP + Phosphate + UDP-N-acetylmuramoyl-L-alanyl-D-glutamate in the cytosol. UDP N acetylmuramoyl L alanine D glutamate ligaseADP forming (EC 6.3.2.9), encoded by Tepidimicrobiaceae_MAG_04__testmultiplegenomes.RAST.CDS.395.
- ATP + L-Alanine + UDP-N-acetylmuramate -> H+ + ADP + Phosphate + UDP-N-acetylmuramoyl-L-alanine in the cytosol. UDP N acetylmuramate L alanine ligase ADP forming (EC 6.3.2.8), encoded by Tepidimicrobiaceae_MAG_04__testmultiplegenomes.RAST.CDS.1000.